Cardiolipin Biosynthesis CL(i-15:0/18:2(9Z,11Z)/i-21:0/a-25:0) (SMP0324384)

Organism: Mus musculus
Category: Metabolite Pathway / Metabolic

Summary
Cardiolipin (CL) is an important component of the inner mitochondrial membrane where it constitutes about 20% of the total lipid composition. It is essential for the optimal function of numerous enzymes that are involved in mitochondrial energy metabolism (Wikipedia). Cardiolipin biosynthesis occurs mainly in the mitochondria, but there also exists an alternative synthesis route for CDP-diacylglycerol that takes place in the endoplasmic reticulum. This second route may supplement this pathway. All membrane-localized enzymes are coloured dark green in the image. First, dihydroxyacetone phosphate (or glycerone phosphate) from glycolysis is used by the cytosolic enzyme glycerol-3-phosphate dehydrogenase [NAD(+)] to synthesize sn-glycerol 3-phosphate. Second, the mitochondrial outer membrane enzyme glycerol-3-phosphate acyltransferase esterifies an acyl-group to the sn-1 position of sn-glycerol 3-phosphate to form 1-acyl-sn-glycerol 3-phosphate (lysophosphatidic acid or LPA). Third, the enzyme 1-acyl-sn-glycerol-3-phosphate acyltransferase converts LPA into phosphatidic acid (PA or 1,2-diacyl-sn-glycerol 3-phosphate) by esterifying an acyl-group to the sn-2 position of the glycerol backbone. PA is then transferred to the inner mitochondrial membrane to continue cardiolipin synthesis. Fourth, magnesium-dependent phosphatidate cytidylyltransferase catalyzes the conversion of PA into CDP-diacylglycerol. Fifth, CDP-diacylglycerol--glycerol-3-phosphate 3-phosphatidyltransferase synthesizes phosphatidylglycerophosphate (PGP). Sixth, phosphatidylglycerophosphatase and protein-tyrosine phosphatase dephosphorylates PGP to form phosphatidylglycerol (PG). Last, cardiolipin synthase catalyzes the synthesis of cardiolipin by transferring a phosphatidyl group from a second CDP-diacylglycerol to PG. It requires a divalent metal cation cofactor.

References
PMID 3027100, PMID 3755721, PMID 3015943, PMID 1721057, PMID 16682971, PMID 16141072